GCA_023347275.1 (dienerlab/2026_strain_course): L-glutamate degradation XI (reductive Stickland reaction)
Organism: an organism or community that the file does not name
4 reactions and 8 genes.

1. L-Glutamate:NAD+ oxidoreductase (deaminating), EC 1.4.1.3
   H2O + L-Glutamate + NAD ⇌ H+ + 2-Oxoglutarate + NH3 + NADH  (cytosol)
   Genes: CP094468_1_1084

2. Glutaconyl-1-CoA carboxy-lyase, EC 1.3.8.6
   Glutaconyl-1-CoA → CO2 + Crotonyl-CoA  (cytosol)
   Genes: CP094468_1_1412 or CP094468_1_1462 or CP094468_1_1902 or CP094468_1_800

3. Butyryl-CoA dehydrogenase (Etf complex), EC 1.3.1.109
   2 NADH + Crotonyl-CoA + 2 Oxidizedferredoxin → 2 NAD + Butyryl-CoA + 2 Reducedferredoxin  (cytosol)
   Genes: CP094468_1_801 or CP094468_1_802

4. Butanoyl-CoA:acetate CoA-transferase, EC 2.8.3.8
   Acetate + Butyryl-CoA ⇌ Acetyl-CoA + Butyrate  (cytosol)
   Genes: CP094468_1_795